A KEGG organism pathway
Organism: Lactobacillus sp. IBH004 (Prokaryotes > Bacteria > Bacilli > Lactobacillus)
Projected from a reference pathway through KEGG orthologs, so not all of it need apply to this organism.
Only part of this genome's gene assignments is listed here.

## Reactions
* GTP => 2,5-Diamino-6-(5-phospho-D-ribosylamino)pyrimidin-4(3H)-one. GTP + 4 H2O <=> Formate + 2,5-Diamino-6-(5-phospho-D-ribosylamino)pyrimidin-4(3H)-one + 2 Orthophosphate (R00425, EC 3.5.4.25). Catalysed by 3,4-dihydroxy 2-butanone 4-phosphate synthase / GTP cyclohydrolase II: ribA (LDX54_00375).

This pathway is Folate biosynthesis - Lactobacillus sp. IBH004.
KEGG pathway lach00790
Class: Metabolism > Metabolism of cofactors and vitamins
